Pantothenate and CoA biosynthesis in an organism or community that the file does not name
Subsystem of model_spneumoniaeR6 (BioSystemsUM/BioISO), a genome-scale metabolic model of an organism or community that the file does not name. It holds 8 reactions and 7 genes.

reaction | equation | compartment | EC | gene rule | PMID
R03018_C3_cytop: ATP+Pantothenate=>ADP+D-4'-Phosphopantothenate | ATP + Pantothenate -> D-4'-Phosphopantothenate + ADP | cytoplasmic | 2.7.1.33 | coaA [spr0741] | -
R04230_C3_cytop: ATP+D-4'-Phosphopantothenate+L-Cysteine=>AMP+Diphosphate+(R)-4'-Phosphopantothenoyl-L-cysteine | ATP + D-4'-Phosphopantothenate + L-Cysteine -> AMP + (R)-4'-Phosphopantothenoyl-L-cysteine + Diphosphate | cytoplasmic | 6.3.2.5 | dfp-C-terminus [spr1110] | -
R03269_C3_cytop: (R)-4'-Phosphopantothenoyl-L-cysteine=>Pantetheine4'-phosphate+CO2 | (R)-4'-Phosphopantothenoyl-L-cysteine -> Pantetheine 4'-phosphate + CO2 | cytoplasmic | 4.1.1.36 | dfp-C-terminus [spr1110] and dfp-N-terminus [spr1111] | -
R03035_C3_cytop: ATP+Pantetheine4'-phosphate<=>Diphosphate+Dephospho-CoA | Pantetheine 4'-phosphate + ATP <-> Dephospho-CoA + Diphosphate | cytoplasmic | 2.7.7.3 | coaD [spr1783] | -
R00130_C3_cytop: ATP+Dephospho-CoA=>ADP+CoA | Dephospho-CoA + ATP -> CoA + ADP | cytoplasmic | 2.7.1.24 | coaE [spr0873] | -
R04231_C3_cytop: CTP+D-4'-Phosphopantothenate+L-Cysteine=>CMP+Diphosphate+(R)-4'-Phosphopantothenoyl-L-cysteine | D-4'-Phosphopantothenate + CTP + L-Cysteine -> CMP + (R)-4'-Phosphopantothenoyl-L-cysteine + Diphosphate | cytoplasmic | 6.3.2.5 | dfp-C-terminus [spr1110] | -
R01214_C3_cytop: 3-Methyl-2-oxobutanoicacid+L-Glutamate=>L-Valine+2-Oxoglutarate | 3-Methyl-2-oxobutanoic acid + L-Glutamate -> L-Valine + 2-Oxoglutarate | cytoplasmic | 2.6.1.42, 2.6.1.6 | ilvE [spr0758] | -
R01625_C3_cytop: Apo-[acyl-carrier-protein]+CoA=>Adenosine3,5-bisphosphate+Acyl-carrierprotein | CoA + Apo-[acyl-carrier-protein] -> Acyl-carrier protein + Adenosine 3',5'-bisphosphate | cytoplasmic | 2.7.8.7 | acpS [spr1541] | -

Genes: coaA, coaE, coaD, dfp-C-terminus, dfp-N-terminus, ilvE, acpS